One subsystem of Path2Models BMID000000141668, a genome-scale metabolic model of Cellulophaga algicola (strain DSM 14237 / IC166 / ACAM 630): 3 reactions and 3 genes.
The model assigns no subsystems; reactions are grouped by the KEGG pathway of their KEGG reaction, so a group may be only a fragment of its pathway. Arrows are two-way because the pipeline did not curate directions.

1. Digalactosylceramide galactohydrolase, EC 3.2.1.22
   H2O + lactosyl-N-acylsphingosine <-> D-galactosyl-N-acylsphingosine + D-galactopyranose  (intracellular)
   Genes: Celal_0756

2. R06099, EC 3.2.1.23
   H2O + lactosyl-N-acylsphingosine <-> beta-D-glucosyl-(1<->1)-ceramide + D-galactopyranose  (intracellular)
   Genes: Celal_2497 or Celal_2500

3. UDP-galactose:beta-D-glucosyl-(1<->1)-ceramide beta-1,4-galactosyltransferase, EC 2.4.1.274, 2.4.1.275
   H(+) + UDP + lactosyl-N-acylsphingosine <-> beta-D-glucosyl-(1<->1)-ceramide + UDP-alpha-D-galactose  (intracellular)
   Genes: Celal_2497 or Celal_2500

Genes: Celal_0756, Celal_2497, Celal_2500

Subsystem: Sphingolipid metabolism